Spermidine Biosynthesis I (SMP0469969)

Organism: Neisseria gonorrhoeae FA 1090
Category: Metabolite Pathway / Metabolic
Propagated by homology from SMP0002054

Summary
Spermidine is formed from decarboxy-SAM and putrescine by catalyzing spermidine synthase (also knowns as polyamine aminopropyltransferase). The source of putrescine is transported from outside of cell by putrescine/spermidine ABC transporter. Decarboxy-SAM comes from S-Adenosylmethionine with catalyzation of adenosylmethionine decarboxylase and cofactors: pyruvic acid and magnesium. The other product of the aminopropyltransferase reaction is S-methyl-5'-thioadenosine (MTA), which can be recycled back to L-methionine in many organisms, but not in E. coli. Inhibition of E. coli adenosylmethionine decarboxylase by spermidine appears to be the most significant regulator of polyamine biosynthesis, probably limiting it when the intracellular spermidine concentration becomes excessive. In E. coli most intracellular spermidine is bound to nucleic acids and phospholipids. (EcoCyc)